Tyrosine metabolism in Escherichia coli P0302308 5
Subsystem of AGORA2 Escherichia coli P0302308 5, a genome-scale metabolic model of Escherichia coli P0302308 5, version 2.01. It holds 7 reactions and 8 genes.

reaction | equation | compartment | EC | gene rule | PMID
L_AROND: Arogenate dehydrogenase (NAD+) | L-Arogenate + NAD+ ⇌ CO2 + NADH + L-tyrosine | cytosol | 1.3.1.43 | 1116157.3.3163_10_23.peg | -
2IMZS: 2-iminoacetate synthase | S-Adenosyl-L-methionine + NADPH + L-tyrosine ⇌ 5-Deoxyadenosine + H+ + Iminoglycine + L-methionine + NADP+ + p-Cresol | cytosol | - | 1116157.3.4701.peg | -
TYRTA: Tyrosine Transaminase | 2-Oxoglutarate + L-tyrosine ⇌ 3-(4-hydroxyphenyl)pyruvate + L-glutamate | cytosol | 2.6.1.1, 2.6.1.5, 2.6.1.57, 2.6.1.9 | 1116157.3.1374_21.peg or 1116157.3.2505_20.peg or 1116157.3.4773_16.peg | -
34HPPOR: 4-Hydroxyphenylpyruvate:Oxygen Oxidoreductase | 3-(4-hydroxyphenyl)pyruvate + O2 → CO2 + homogentisate | cytosol | 1.13.11.27 | ECP03023085_RS25040 | -
PPND: prephenate dehydrogenase | NAD+ + Prephenate → 3-(4-hydroxyphenyl)pyruvate + CO2 + NADH | cytosol | 1.3.1.12 | 1116157.3.3163_10_23.peg | -
PPND2: PrephenateNADP+ oxidoreductase(decarboxylating) | NADP+ + Prephenate → 3-(4-hydroxyphenyl)pyruvate + CO2 + NADPH | cytosol | 1.3.1.13 | ECP03023085_RS16075 | -
TYROXDAc: Tyramine:Oxygen Oxidoreductase (Deaminating) (Flavin-Containing) (Cytosol) | H2O + O2 + Tyramine → (4-hydroxyphenyl)acetaldehyde + Hydrogen peroxide + Ammonium | cytosol | 1.4.3.21, 1.4.3.4, 1.4.9.2, 1.4.99.4 | ECP03023085_RS09260 | -

Genes: 1116157.3.4701.peg, ECP03023085_RS25040, 1116157.3.3163_10_23.peg, ECP03023085_RS16075, ECP03023085_RS09260, 1116157.3.1374_21.peg, 1116157.3.2505_20.peg, 1116157.3.4773_16.peg